One subsystem of 1650663.0 (lanl/friendlyNets), a genome-scale metabolic model of Allofournierella massiliensis: 6 reactions and 5 genes.
The model file names no subsystems; reactions are grouped by the subsystem or pathway that their identifiers have in BiGG, VMH, KEGG or MetaCyc, so a group may be only a fragment of its pathway.

reaction | equation | compartment | EC | gene rule | PMID
rxn45425_c0 | A(H2) + S-Adenosyl-L-methionine + GTP ⇌ 5'-Deoxyadenosine + an oxidized electron carrier + (8S)-3',8-cyclo-7,8-dihydroguanosine 5'-triphosphate + L-Methionine + H+ | cytosol | 4.1.99.22 | WP_058963824.1 | -
rxn45996_c0 | H2O + (8S)-3',8-cyclo-7,8-dihydroguanosine 5'-triphosphate ⇌ PPi + 8-amino-2,12,12-trihydroxy-4,4a,5a,6,9,10,11,11a,12,12a-decahydro-[1,3,2]dioxaphosphinino[4',5':5,6]pyrano[3,2-g]pteridine 2-oxide | cytosol | 4.6.1.17 | WP_058962855.1 | -
rxn41896_c0 | 8-amino-2,12,12-trihydroxy-4,4a,5a,6,9,10,11,11a,12,12a-decahydro-[1,3,2]dioxaphosphinino[4',5':5,6]pyrano[3,2-g]pteridine 2-oxide + 2 Thiocarboxylated-MPT-synthases + H2O ⇌ Molybdopterin + 2 C-terminal Gly-Gly residue + 4 H+ | cytosol | 2.8.1.12 | WP_058965318.1 | -
thiocarboxylated molybdopterin synthase:cyclic pyranopterin monophosphate sulfurtransferase | 2 MPT-Synthases + Molybdopterin → H2O + 8-amino-2,12,12-trihydroxy-4,4a,5a,6,9,10,11,11a,12,12a-decahydro-[1,3,2]dioxaphosphinino[4',5':5,6]pyrano[3,2-g]pteridine 2-oxide + 2 Thiocarboxylated-MPT-synthases | cytosol | 2.8.1.12 | WP_058965318.1 | -
ATP:molybdopterin adenylyltransferase | ATP + Molybdopterin ⇌ PPi + 5'-O-{[({[(5aR,8R,9aR)-2-amino-4-oxo-6-sulfanyl-7-sulfido-3,5,5a,8,9a,10-hexahydro-4H-pyrano[3,2-g]pteridin-8-yl]methoxy}phosphinato)oxy]phosphinato}adenosine | cytosol | 2.7.7.75 | WP_058963823.1 | -
adenylyl-molybdopterin:molybdate molybdate transferase (AMP-forming) | Molybdate + 5'-O-{[({[(5aR,8R,9aR)-2-amino-4-oxo-6-sulfanyl-7-sulfido-3,5,5a,8,9a,10-hexahydro-4H-pyrano[3,2-g]pteridin-8-yl]methoxy}phosphinato)oxy]phosphinato}adenosine + H+ → Mo-molybdopterin + H2O + AMP | cytosol | 2.10.1.1 | WP_058962854.1 | -

Genes: WP_058965318.1, WP_058963824.1, WP_058962855.1, WP_058962854.1, WP_058963823.1

Subsystem: molybdenum cofactor biosynthesis